Cyanoamino acid metabolism in Burkholderia phymatum (strain DSM 17167 / STM815)
Subsystem of Path2Models BMID000000141710, a genome-scale metabolic model of Burkholderia phymatum (strain DSM 17167 / STM815). It holds 13 reactions and 24 genes.
The model assigns no subsystems; reactions are grouped by the KEGG pathway of their KEGG reaction, so a group may be only a fragment of its pathway. Arrows are two-way because the pipeline did not curate directions.

1. 5,10-Methylenetetrahydrofolate:glycine hydroxymethyltransferase (MNXR2619_i), EC 2.1.2.1
   (6R)-5,10-methylenetetrahydrofolate + H2O + glycine ⇌ L-serine + (6S)-5,6,7,8-tetrahydrofolate  (intracellular)
   Genes: Bphy_2449 or Bphy_3303 or Bphy_5930 or Bphy_6283 or Bphy_6867 or Bphy_3003 or Bphy_5961 or Bphy_5971 or MetaCyc_GI4Z_6009_MONOMER or MetaCyc_GI4Z_6361_MONOMER or MetaCyc_GI4Z_6945_MONOMER or MetaCyc_GI4Z_3372_MONOMER or MetaCyc_GI4Z_2499_MONOMER

2. alpha-Aminopropiononitrile aminohydrolase (MNXR35865_i), EC 3.5.5.1
   H(+) + 2 H2O + alpha-aminopropionitrile ⇌ NH4(+) + alanine  (intracellular)
   Genes: Bphy_2508

3. L-Asparagine amidohydrolase (MNXR842_i), EC 3.5.1.1, 3.5.1.38, 3.5.5.4
   NH4(+) + L-aspartate(1-) ⇌ L-asparagine zwitterion + H2O  (intracellular)
   Genes: Bphy_1624 or MetaCyc_GI4Z_4286_MONOMER or MetaCyc_GI4Z_4301_MONOMER

4. L-aspartate:ammonia ligase (AMP-forming) (MNXR844_i), EC 6.3.1.1, 6.3.5.4
   H(+) + diphosphate(3-) + AMP + L-asparagine zwitterion ⇌ NH4(+) + ATP + L-aspartate(1-)  (intracellular)
   Genes: Bphy_1624

5. gamma-Amino-gamma-cyanobutanoate aminohydrolase (MNXR59296_i), EC 3.5.5.1
   2 H2O + gamma-Amino-gamma-cyanobutanoate ⇌ NH4(+) + glutamate(1-)  (intracellular)
   Genes: Bphy_2508

6. Formamide amidohydrolase (MNXR2273_i), EC 3.5.1.49
   formamide + H2O ⇌ NH4(+) + formate  (intracellular)
   Genes: MetaCyc_GI4Z_5227_MONOMER

7. (5-Glutamyl)-peptide:amino-acid 5-glutamyltransferase (MNXR41383_i), EC 2.3.2.2
   H2O + gamma-Glutamyl-beta-cyanoalanine ⇌ H(+) + 3-cyano-L-alaninate + L-glutamate  (intracellular)
   Genes: Bphy_1616 or Bphy_3857 or Bphy_4543 or Bphy_6648

8. gamma-Glutamyl-beta-aminopropiononitrile amidohydrolase (MNXR59575_i), EC 2.3.2.2
   H2O + gamma-glutamyl-beta-aminopropiononitrile ⇌ β-aminopropionitrile + L-glutamate  (intracellular)
   Genes: Bphy_1616 or Bphy_3857 or Bphy_4543 or Bphy_6648

9. RXN-5341.c (MNXR22682_i), EC 3.2.1.21
   H2O + linamarin ⇌ beta-D-glucose + 2-hydroxy-2-methylpropanenitrile  (intracellular)
   Genes: Bphy_5434 or MetaCyc_GI4Z_5512_MONOMER

10. RXN-9674.c (MNXR23958_i), EC 3.2.1.21
   beta-D-glucose + (2R)-2-hydroxy-2-methylbutanenitrile ⇌ lotaustralin + H2O  (intracellular)
   Genes: Bphy_5434 or MetaCyc_GI4Z_5512_MONOMER

11. RXN-9588.c (MNXR12066_i), EC 3.2.1.-, 3.2.1.21
   H2O + dhurrin ⇌ beta-D-glucose + (S)-4-hydroxymandelonitrile  (intracellular)
   Genes: Bphy_5434

12. amygdalin beta-glucosidase (MNXR8496_i), EC 3.2.1.117, 3.2.1.21
   H2O + (R)-amygdalin ⇌ (R)-prunasin + D-glucopyranose  (intracellular)
   Genes: Bphy_5434

13. (R)-Prunasin beta-D-glucohydrolase (MNXR8497_i), EC 3.2.1.118, 3.2.1.21
   H2O + (R)-prunasin ⇌ mandelonitrile + D-glucopyranose  (intracellular)
   Genes: Bphy_5434

Genes: Bphy_1624, MetaCyc_GI4Z_4286_MONOMER, MetaCyc_GI4Z_4301_MONOMER, Bphy_2449, Bphy_3303, Bphy_5930, Bphy_6283, Bphy_6867, Bphy_3003, Bphy_5961, Bphy_5971, MetaCyc_GI4Z_6009_MONOMER, MetaCyc_GI4Z_6361_MONOMER, MetaCyc_GI4Z_6945_MONOMER, MetaCyc_GI4Z_3372_MONOMER, MetaCyc_GI4Z_2499_MONOMER, Bphy_2508, Bphy_1616, Bphy_3857, Bphy_4543, Bphy_6648, Bphy_5434, MetaCyc_GI4Z_5512_MONOMER, MetaCyc_GI4Z_5227_MONOMER